Alanine, aspartate and glutamate metabolism in Escherichia coli (strain ATCC 33849 / DSM 4235 / NCIB 12045 / K12 / DH1)
Subsystem of Path2Models BMID000000142681, a genome-scale metabolic model of Escherichia coli (strain ATCC 33849 / DSM 4235 / NCIB 12045 / K12 / DH1). It holds 33 reactions and 66 genes.
The model assigns no subsystems; reactions are grouped by the KEGG pathway of their KEGG reaction, so a group may be only a fragment of its pathway. Arrows are two-way because the pipeline did not curate directions.

- H2O + L-glutamine zwitterion + 5-phosphoribosyl diphosphate <=> diphosphate(3-) + 5-phosphonato-D-ribosylaminium(1-) + L-glutamate in the intracellular. 5-phosphoribosylamine:diphosphate phospho-alpha-D-ribosyltransferase (glutamate-amidating) (EC 2.4.2.14), encoded by ECDH1ME8569_2250 or MetaCyc_GJMW_1380_MONOMER.
- H2O + 2 ATP + L-glutamine zwitterion + bicarbonate <=> 2 H(+) + carbamoyl phosphate(2-) + 2 ADP + L-glutamate + phosphate in the intracellular. hydrogen-carbonate:L-glutamine amido-ligase (ADP-forming, carbamate-phosphorylating) (EC 6.3.5.5), encoded by ECDH1ME8569_0030 or ECDH1ME8569_0031 or MetaCyc_GJMW_3644_MONOMER or MetaCyc_GJMW_3645_MONOMER.
- H(+) + N-carbamoyl-L-aspartate(2-) + phosphate <=> carbamoyl phosphate(2-) + L-aspartate(1-) in the intracellular. carbamoyl-phosphate:L-aspartate carbamoyltransferase (EC 2.1.3.2), encoded by ECDH1ME8569_4100 or ECDH1ME8569_4101 or MetaCyc_GJMW_3832_MONOMER or MetaCyc_GJMW_3831_MONOMER.
- H(+) + IMP(2-) + L-aspartate(1-) + GTP <=> 2 H(+) + GDP(2-) + N(6)-(1,2-dicarboxylatoethyl)-AMP(4-) + phosphate in the intracellular. IMP:L-aspartate ligase (GDP-forming) (EC 6.3.4.4), encoded by ECDH1ME8569_4034 or MetaCyc_GJMW_3898_MONOMER.
- AMP + fumarate(2-) <=> N(6)-(1,2-dicarboxylatoethyl)-AMP(4-) in the intracellular. N6-(1,2-dicarboxyethyl)AMP AMP-lyase (fumarate-forming) (EC 4.3.2.2), encoded by ECDH1ME8569_1066 or MetaCyc_GJMW_2565_MONOMER.
- H(+) + diphosphate(3-) + AMP + L-asparagine zwitterion <=> NH4(+) + ATP + L-aspartate(1-) in the intracellular. L-aspartate:ammonia ligase (AMP-forming) (EC 6.3.1.1, 6.3.5.4), encoded by ECDH1ME8569_3632 or ECDH1ME8569_0632 or ECDH1ME8569_1711 or ECDH1ME8569_2857 or MetaCyc_GJMW_3022_MONOMER or MetaCyc_GJMW_4336_MONOMER.
- H2O + ATP + L-glutamine zwitterion + L-aspartate(1-) <=> H(+) + diphosphate(3-) + AMP + L-asparagine zwitterion + L-glutamate in the intracellular. L-aspartate:L-glutamine amido-ligase (AMP-forming) (EC 6.3.5.4), encoded by ECDH1ME8569_0632 or ECDH1ME8569_1711 or ECDH1ME8569_2857 or ECDH1ME8569_3632 or ECDH1ME8569_3101 or ECDH1ME8569_3102 or MetaCyc_GJMW_3022_MONOMER.
- NH4(+) + L-aspartate(1-) <=> L-asparagine zwitterion + H2O in the intracellular. L-Asparagine amidohydrolase (EC 3.5.1.1, 3.5.1.38, 3.5.5.4), encoded by ECDH1ME8569_1711 or ECDH1ME8569_2857 or ECDH1ME8569_0632 or ECDH1ME8569_3632 or MetaCyc_GJMW_752_MONOMER.
- pyruvate + L-glutamate <=> 2-oxoglutarate + L-alanine zwitterion in the intracellular. L-Alanine:2-oxoglutarate aminotransferase (EC 2.6.1.2), encoded by ECDH1ME8569_2227.
- H(+) + 2-oxoglutarate + L-glutamine zwitterion + NADPH <=> NADP(+) + 2 L-glutamate in the intracellular. L-Glutamate:NADP+ oxidoreductase (transaminating) (EC 1.4.1.13), encoded by ECDH1ME8569_3101 or ECDH1ME8569_3102 or ECDH1ME8569_1705 or ECDH1ME8569_0632 or MetaCyc_GJMW_503_MONOMER or MetaCyc_GJMW_822_MONOMER or MetaCyc_GJMW_1231_MONOMER.
- H(+) + NADH(2-) + 2-oxoglutarate + L-glutamine zwitterion <=> NAD(+) + 2 L-glutamate in the intracellular. L-glutamate:NAD+ oxidoreductase (transaminating) (EC 1.4.1.14), encoded by ECDH1ME8569_3101 or ECDH1ME8569_3102 or ECDH1ME8569_1705 or ECDH1ME8569_0632 or MetaCyc_GJMW_503_MONOMER or MetaCyc_GJMW_822_MONOMER or MetaCyc_GJMW_1231_MONOMER.
- H2O + NADP(+) + L-glutamate <=> H(+) + NH4(+) + 2-oxoglutarate + NADPH in the intracellular. L-Glutamate:NADP+ oxidoreductase (deaminating) (EC 1.4.1.13, 1.4.1.2, 1.4.1.3, 1.4.1.4), encoded by ECDH1ME8569_1705 or ECDH1ME8569_3101 or ECDH1ME8569_3102 or MetaCyc_GJMW_503_MONOMER or MetaCyc_GJMW_822_MONOMER or MetaCyc_GJMW_1231_MONOMER or MetaCyc_GJMW_1926_MONOMER.
- 4-oxobutanoate + L-glutamate <=> 4-aminobutanoate + 2-oxoglutarate in the intracellular. 4-aminobutanoate:2-oxoglutarate aminotransferase (EC 2.6.1.19), encoded by ECDH1ME8569_1244 or ECDH1ME8569_2578 or MetaCyc_GJMW_1046_MONOMER or MetaCyc_GJMW_2391_MONOMER.
- H(+) + L-glutamate <=> CO(2) + 4-aminobutanoate in the intracellular. L-glutamate 1-carboxy-lyase (4-aminobutanoate-forming) (EC 4.1.1.15, 4.1.1.19), encoded by ECDH1ME8569_1436 or ECDH1ME8569_3396 or MetaCyc_GJMW_198_MONOMER or MetaCyc_GJMW_2200_MONOMER.
- 4-oxobutanoate + L-alanine zwitterion <=> 4-aminobutanoate + pyruvate in the intracellular. 4-aminobutyrate transaminase (pyruvate dependent) (EC 2.6.1.-, 2.6.1.96), encoded by ECDH1ME8569_1244 or ECDH1ME8569_2578.
- pyruvate + glycine <=> L-alanine zwitterion + glyoxylate in the intracellular. L-Alanine:glyoxylate aminotransferase (EC 2.6.1.44), encoded by ECDH1ME8569_2227.
- H2O + L-alanine zwitterion + NAD(+) <=> H(+) + NADH(2-) + NH4(+) + pyruvate in the intracellular. L-Alanine:NAD+ oxidoreductase (deaminating) (EC 1.4.1.1), encoded by ECDH1ME8569_2227.
- 2 H(+) + NADH(2-) + succinate(2-) <=> 4-oxobutanoate + H2O + NAD(+) in the intracellular. Succinate-semialdehyde:NAD+ oxidoreductase (EC 1.2.1.16, 1.2.1.24), encoded by ECDH1ME8569_2577 or MetaCyc_GJMW_1047_MONOMER.
- 2 H2O + (S)-1-pyrroline-5-carboxylate + NAD(+) <=> H(+) + NADH(2-) + L-glutamate in the intracellular. (S)-1-pyrroline-5-carboxylate:NAD+ oxidoreductase (EC 1.5.1.-, 1.5.1.12), encoded by ECDH1ME8569_0968.
- H(+) + L-glutamine zwitterion + ADP + phosphate <=> NH4(+) + ATP + L-glutamate in the intracellular. L-Glutamate:ammonia ligase (ADP-forming) (EC 6.3.1.2), encoded by ECDH1ME8569_3741 or ECDH1ME8569_0469 or ECDH1ME8569_1467 or MetaCyc_GJMW_2396_MONOMER or MetaCyc_GJMW_4214_MONOMER.
- H2O + L-glutamine zwitterion <=> NH4(+) + L-glutamate in the intracellular. L-Glutamine amidohydrolase (EC 1.4.1.13, 1.4.7.1, 3.5.1.2, 3.5.1.38, 4.3.3.6, 6.3.5.4, 6.3.5.5), encoded by ECDH1ME8569_0469 or ECDH1ME8569_1467 or ECDH1ME8569_3741 or MetaCyc_GJMW_503_MONOMER or MetaCyc_GJMW_822_MONOMER or MetaCyc_GJMW_1231_MONOMER or MetaCyc_GJMW_3022_MONOMER or MetaCyc_GJMW_3644_MONOMER or MetaCyc_GJMW_3645_MONOMER or MetaCyc_GJMW_504_MONOMER or MetaCyc_GJMW_2169_MONOMER or MetaCyc_GJMW_3192_MONOMER.
- 2 H2O + (S)-1-pyrroline-5-carboxylate + NADP(+) <=> H(+) + NADPH + L-glutamate in the intracellular. (S)-1-pyrroline-5-carboxylate:NADP+ oxidoreductase (EC 1.5.1.12), encoded by ECDH1ME8569_0968 or MetaCyc_GJMW_2249_MONOMER or MetaCyc_GJMW_2678_MONOMER.
- L-glutamine zwitterion + beta-D-fructofuranose 6-phosphate(2-) <=> 2-ammonio-2-deoxy-D-glucopyranose 6-phosphate(1-) + L-glutamate in the intracellular. L-glutamine:D-fructose-6-phosphate isomerase (deaminating) (EC 2.6.1.16), encoded by ECDH1ME8569_3617 or ECDH1ME8569_0636 or ECDH1ME8569_1055 or MetaCyc_GJMW_4351_MONOMER.
- H2O + NAD(+) + L-glutamate <=> H(+) + NADH(2-) + NH4(+) + 2-oxoglutarate in the intracellular. L-glutamate:NAD+ oxidoreductase (deaminating) (EC 1.4.1.2, 1.4.1.3, 1.4.1.4), encoded by ECDH1ME8569_1705 or ECDH1ME8569_3101 or ECDH1ME8569_3102.
- oxaloacetate + L-glutamate <=> 2-oxoglutarate + L-aspartate(1-) in the intracellular. L-Aspartate:2-oxoglutarate aminotransferase (EC 2.6.1.1), encoded by ECDH1ME8569_2227 or MetaCyc_GJMW_2766_MONOMER.
- H2O + dioxygen + L-aspartate(1-) <=> NH4(+) + hydrogen peroxide + oxaloacetate in the intracellular. L-Aspartic acid:oxygen oxidoreductase (deaminating) (EC 1.4.3.15, 1.4.3.16, 1.4.3.2), encoded by ECDH1ME8569_2501.
- NH4(+) + fumarate(2-) <=> L-aspartate(1-) in the intracellular. L-Aspartate ammonia-lyase (EC 3.5.1.38, 4.3.1.1), encoded by ECDH1ME8569_3997 or MetaCyc_GJMW_3938_MONOMER.
- H(+) + diphosphate(3-) + AMP + (N(omega)-L-arginino)succinate(1-) <=> L-citrulline zwitterion + ATP + L-aspartate(1-) in the intracellular. L-Citrulline:L-aspartate ligase (AMP-forming) (EC 6.3.4.5), encoded by ECDH1ME8569_3062 or MetaCyc_GJMW_544_MONOMER.
- pyruvate + L-aspartate(1-) <=> L-alanine zwitterion + oxaloacetate in the intracellular. L-alanine:oxaloacetate aminotransferase (EC 2.6.1.12), encoded by ECDH1ME8569_2227.
- D-aspartate(1-) <=> L-aspartate(1-) in the intracellular. aspartate racemase (EC 5.1.1.13), encoded by MetaCyc_GJMW_867_MONOMER.
- 3 H(+) + carbamoyl phosphate(2-) + 2 ADP + phosphate <=> CO(2) + NH4(+) + H2O + 2 ATP in the intracellular. Carbon-dioxide:ammonia ligase (ADP-forming,carbamate-phosphorylating) (EC 6.3.4.16), encoded by ECDH1ME8569_0311 or ECDH1ME8569_0506 or ECDH1ME8569_2777 or MetaCyc_GJMW_3644_MONOMER or MetaCyc_GJMW_3645_MONOMER.
- 2 H(+) + succinate(2-) + NADPH <=> 4-oxobutanoate + H2O + NADP(+) in the intracellular. Succinate-semialdehyde:NADP+ oxidoreductase (EC 1.2.1.16, 1.2.1.79), encoded by ECDH1ME8569_2577 or MetaCyc_GJMW_1047_MONOMER.
- L-argininium(1+) + fumarate(2-) <=> (N(omega)-L-arginino)succinate(1-) in the intracellular. 2-(Nomega-L-arginino)succinate arginine-lyase (fumarate-forming) (EC 4.3.2.1), encoded by ECDH1ME8569_3828 or MetaCyc_GJMW_4124_MONOMER.

Genes: ECDH1ME8569_2250, MetaCyc_GJMW_1380_MONOMER, ECDH1ME8569_1066, MetaCyc_GJMW_2565_MONOMER, ECDH1ME8569_4034, MetaCyc_GJMW_3898_MONOMER, ECDH1ME8569_0030, ECDH1ME8569_0031, MetaCyc_GJMW_3644_MONOMER, MetaCyc_GJMW_3645_MONOMER, ECDH1ME8569_4100, ECDH1ME8569_4101, MetaCyc_GJMW_3832_MONOMER, MetaCyc_GJMW_3831_MONOMER, ECDH1ME8569_3632, ECDH1ME8569_0632, ECDH1ME8569_1711, ECDH1ME8569_2857, MetaCyc_GJMW_3022_MONOMER, MetaCyc_GJMW_4336_MONOMER, ECDH1ME8569_3101, ECDH1ME8569_3102, MetaCyc_GJMW_752_MONOMER, ECDH1ME8569_2501, ECDH1ME8569_3062, MetaCyc_GJMW_544_MONOMER, ECDH1ME8569_3997, MetaCyc_GJMW_3938_MONOMER, ECDH1ME8569_3828, MetaCyc_GJMW_4124_MONOMER, ECDH1ME8569_2227, ECDH1ME8569_2577, MetaCyc_GJMW_1047_MONOMER, ECDH1ME8569_1705, MetaCyc_GJMW_503_MONOMER, MetaCyc_GJMW_822_MONOMER, MetaCyc_GJMW_1231_MONOMER, MetaCyc_GJMW_1926_MONOMER, ECDH1ME8569_1244, ECDH1ME8569_2578, MetaCyc_GJMW_1046_MONOMER, MetaCyc_GJMW_2391_MONOMER, ECDH1ME8569_1436, ECDH1ME8569_3396, MetaCyc_GJMW_198_MONOMER, MetaCyc_GJMW_2200_MONOMER, ECDH1ME8569_3741, ECDH1ME8569_0469, ECDH1ME8569_1467, MetaCyc_GJMW_2396_MONOMER, MetaCyc_GJMW_4214_MONOMER, MetaCyc_GJMW_504_MONOMER, MetaCyc_GJMW_2169_MONOMER, MetaCyc_GJMW_3192_MONOMER, ECDH1ME8569_0968, MetaCyc_GJMW_2249_MONOMER, MetaCyc_GJMW_2678_MONOMER, ECDH1ME8569_3617, ECDH1ME8569_0636, ECDH1ME8569_1055, MetaCyc_GJMW_4351_MONOMER, ECDH1ME8569_0311, ECDH1ME8569_0506, ECDH1ME8569_2777, MetaCyc_GJMW_2766_MONOMER, MetaCyc_GJMW_867_MONOMER